One subsystem of 378_genome (pavan-kumar-s/community_modelling), a genome-scale metabolic model of an organism or community that the file does not name: 9 reactions and 3 genes.

1. (S)-malate:NAD+ oxidoreductase, EC 1.1.1.37
   NAD + L-Malate ⇌ H+ + NADH + Oxaloacetate  (cytosol)
   Genes: NODE_1_1694484_1695380

2. acetyl-CoA:oxaloacetate C-acetyltransferase (thioester-hydrolysing), EC 2.3.3.16, 2.3.3.1, 4.1.3.7
   H2O + Acetyl-CoA + Oxaloacetate → H+ + CoA + Citrate  (cytosol)
   Genes: NODE_3_349627_348254

3. citrate hydroxymutase, EC 4.2.1.3, 4.2.1.4
   Citrate ⇌ Isocitrate  (cytosol)
   Genes: NODE_1_845565_847712

4. isocitrate hydro-lyase (cis-aconitate-forming), EC 4.2.1.3, 4.2.1.4
   Isocitrate ⇌ H2O + cis-Aconitate  (cytosol)
   Genes: NODE_1_845565_847712

5. citrate hydro-lyase (cis-aconitate-forming), EC 4.2.1.3, 4.2.1.4
   Citrate ⇌ H2O + cis-Aconitate  (cytosol)
   Genes: NODE_1_845565_847712

6. isocitrate hydro-lyase (cis-aconitate-forming), EC 4.2.1.3, 4.2.1.4
   D-threo-Isocitric acid ⇌ H2O + cis-Aconitate  (cytosol)
   Genes: NODE_1_845565_847712

7. isocitrate hydro-lyase (cis-aconitate-forming), EC 4.2.1.3, 4.2.1.4
   D-erythro-Isocitric acid ⇌ H2O + cis-Aconitate  (cytosol)
   Genes: NODE_1_845565_847712

8. citrate hydroxymutase, EC 4.2.1.3, 4.2.1.4
   Citrate ⇌ D-threo-Isocitric acid  (cytosol)
   Genes: NODE_1_845565_847712

9. citrate hydroxymutase, EC 4.2.1.3, 4.2.1.4
   Citrate ⇌ D-erythro-Isocitric acid  (cytosol)
   Genes: NODE_1_845565_847712

Genes: NODE_1_1694484_1695380, NODE_3_349627_348254, NODE_1_845565_847712

Subsystem: glyoxylate cycle